hispidol and hispidol 4'-O-beta-D-glucoside biosynthesis in an organism or community that the file does not name
Subsystem of Generated from BioCyc Pathway/Genome Database (bernardnguyen/RetSynth), a genome-scale metabolic model of an organism or community that the file does not name. It holds 10 reactions and 3 genes.

1. RXN-16232, EC 1.11.2.-
   isoliquiritigenin 4'-glucoside + 2 hydrogen peroxide => 2-[hydroperoxy-(4-glucosyl-hydroxyphenyl)methyl]-6-hydroxy-1-benzofuran-3-one + 2 H2O  (CCO-CYTOSOL)
   Genes: (G-11691) or (G-11690) or (G-11689)

2. RXN-16235, EC 1.11.2.-
   2-[hydroperoxy-(4-glucosyl-hydroxyphenyl)methyl]-6-hydroxy-1-benzofuran-3-one + H2O => 2-(6-oxo-1-oxaspiro[2.5]octa-4-glucosyl)-6-hydroxy-1-benzofuran-3-one + hydrogen peroxide  (CCO-CYTOSOL)
   Genes: G-11691

3. RXN-16236
   2-(6-oxo-1-oxaspiro[2.5]octa-4-glucosyl)-6-hydroxy-1-benzofuran-3-one + oxygen => 6-hydroxy-2-(4-glucosyl-phenoxymethylene)-benzofuran-3-one + hydrogen peroxide  (CCO-CYTOSOL)

4. RXN-16233, EC 1.11.2.-
   2-[hydroperoxy-(4-glucosyl-hydroxyphenyl)methyl]-6-hydroxy-1-benzofuran-3-one + H2O => 6-hydroxy-2-[(4-glucosyl-hydroxyphenyl)methyl]-1-benzofuran-3-one + hydrogen peroxide  (CCO-CYTOSOL)
   Genes: (G-11690) or (G-11689)

5. RXN-16234
   6-hydroxy-2-[(4-glucosyl-hydroxyphenyl)methyl]-1-benzofuran-3-one => hispidol-4'-O-beta-D-glucoside + H2O  (CCO-CYTOSOL)

6. RXN-11083, EC 1.11.2.-
   isoliquiritigenin + 2 hydrogen peroxide => 2-[hydroperoxy(4-hydroxyphenyl)methyl]-6-hydroxy-1-benzofuran-3-one + 2 H2O  (CCO-CYTOSOL)
   Genes: (G-11691) or (G-11690) or (G-11689)

7. RXN-11085, EC 1.11.2.-
   2-[hydroperoxy(4-hydroxyphenyl)methyl]-6-hydroxy-1-benzofuran-3-one + H2O => 6-hydroxy-2-[hydroxy-(4-hydroxyphenyl)methyl]-1-benzofuran-3-one + hydrogen peroxide  (CCO-CYTOSOL)
   Genes: (G-11690) or (G-11689)

8. RXN-11087
   6-hydroxy-2-[hydroxy-(4-hydroxyphenyl)methyl]-1-benzofuran-3-one => hispidol + H2O  (CCO-CYTOSOL)

9. RXN-11084, EC 1.11.2.-
   2-[hydroperoxy(4-hydroxyphenyl)methyl]-6-hydroxy-1-benzofuran-3-one => 6-hydroxy-2-(6-oxo-1-oxaspiro[2.5]octa-4,7-dien-2-yl)-1-benzofuran-3-one + H2O  (CCO-CYTOSOL)
   Genes: G-11691

10. RXN-11086
   6-hydroxy-2-(6-oxo-1-oxaspiro[2.5]octa-4,7-dien-2-yl)-1-benzofuran-3-one => 6-hydroxy-2-(4-hydroxy-phenoxymethylene)-benzofuran-3-one  (CCO-CYTOSOL)

Genes: G-11691, G-11690, G-11689